One subsystem of Oribacterium_sp._P6A1_[OrispP6A1_FD]-draft (thh32/MiMiC2), a genome-scale metabolic model of Oribacterium sp. P6A1: 4 reactions and 2 genes.

1. S-Adenosyl-L-homocysteine homocysteinylribohydrolase, EC 3.2.2.9
   H2O + S-Adenosyl-homocysteine ⇌ Adenine + S-Ribosylhomocysteine  (cytosol)
   Genes: scaffold00002_29617_30258 or scaffold00025_2798_3478

2. Methylthioadenosine methylthioribohydrolase, EC 3.2.2.9, 3.2.2.16
   H2O + 5-Methylthioadenosine ⇌ Adenine + 5-Methylthio-D-ribose  (cytosol)
   Genes: scaffold00002_29617_30258 or scaffold00025_2798_3478

3. 5'-deoxyadenosine nuclosidase, EC 3.2.2.9
   H2O + 5'-Deoxyadenosine ⇌ Adenine + 5'-deoxyribose  (cytosol)
   Genes: scaffold00002_29617_30258 or scaffold00025_2798_3478

4. 5'-deoxyadenosine nuclosidase, EC 3.2.2.9
   H2O + 5'-Deoxyadenosine ⇌ Adenine + 5-Deoxy-D-ribose  (cytosol)
   Genes: scaffold00002_29617_30258 or scaffold00025_2798_3478

Subsystem: autoinducer AI-2 biosynthesis I